Bacillus anthracis str. 'Ames Ancestor' SEED model (ModelSEED/ProjectNotebooks): Leucine Degradation and HMG-CoA Metabolism
Organism: Bacillus anthracis str. 'Ames Ancestor'
9 reactions and 11 genes.

reaction | equation | compartment | EC | gene rule | PMID
rxn01504: (S)-3-Hydroxy-3-methylglutaryl-CoA hydro-lyase | HMG-CoA <-> H2O + 3-Methylglutaconyl-CoA | cytosol | 4.2.1.18 | peg.2654 | -
rxn02889: 3-Methylcrotonoyl-CoA:carbon-dioxide ligase (ADP-forming) | ATP + H2CO3 + Dimethylacryloyl-CoA <-> ADP + Phosphate + H+ + 3-Methylglutaconyl-CoA | cytosol | 6.4.1.4 | peg.2651 and peg.2655 | -
rxn00806: L-Leucine:2-oxoglutarate aminotransferase | 2-Oxoglutarate + L-Leucine <-> L-Glutamate + 4MOP | cytosol | 2.6.1.6 | (peg.1608) or (peg.2002) | -
rxn00804: L-leucine:NAD+ oxidoreductase(deaminating) | H2O + NAD + L-Leucine <-> NADH + NH3 + H+ + 4MOP | cytosol | 1.4.1.9 | peg.4351 | -
rxn07432 | TPP + H+ + 4MOP -> CO2 + 3-Methyl-1-hydroxybutyl-TPP | cytosol | 1.2.4.4 | peg.4347 and peg.4348 | -
rxn07433 | Lipoamide + 3-Methyl-1-hydroxybutyl-TPP <-> TPP + S-(3-Methylbutanoyl)-dihydrolipoamide-E | cytosol | 1.2.4.4 | peg.4347 and peg.4348 | -
rxn06586: 3-methylbutanoyl-CoA:enzyme N6-(dihydrolipoyl)lysine | Dihydrolipoamide + Isovaleryl-CoA <-> CoA + S-(3-Methylbutanoyl)-dihydrolipoamide-E | cytosol | 2.3.1.168 | peg.4346 | -
rxn02866: 3-Methylbutanoyl-CoA:(acceptor) 2,3-oxidoreductase | FAD + Isovaleryl-CoA <-> FADH2 + Dimethylacryloyl-CoA | cytosol | 1.3.99.3 | peg.2650 | -
rxn00991: (S)-3-Hydroxy-3-methylglutaryl-CoA acetoacetate-lyase | HMG-CoA <-> Acetyl-CoA + Acetoacetate | cytosol | 4.1.3.4 | peg.2653 | -

Genes: peg.2654, peg.1608, peg.2002, peg.2650, peg.4351, peg.2651, peg.2655, peg.4347, peg.4348, peg.2653, peg.4346